Pathway: Degradation of aromatic compounds - Paenarthrobacter nicotinovorans
KEGG pathway pnv01220
Organism: Paenarthrobacter nicotinovorans (Prokaryotes > Bacteria > Actinomycetota > Paenarthrobacter)
The steps and any description are KEGG's general ones. This genome's genes are matched to them by orthology.
Only part of this genome's gene assignments is listed here.
Class: Pathway map

Microorganisms are known to be capable of degrading diverse chemical substances including man-made chemicals in the environment that are mostly aromatic compounds. This diagram illustrates combination patterns of reaction modules for biodegradation of aromatic compounds, consisting of three main types of ring dihydroxylation modules, followed by meta- or ortho-cleavage modules, together with an optional preprocessing module for converting methyl group to carboxyl group on the aromatic ring.

Reactions:
- trans-Cinnamate => cis-3-(3-Carboxyethenyl)-3,5-cyclohexadiene-1,2-diol. trans-Cinnamate + Oxygen + NADH + H+ <=> cis-3-(3-Carboxyethenyl)-3,5-cyclohexadiene-1,2-diol + NAD+ (R06783, EC 1.14.12.19). Catalysed by 3-phenylpropionate/trans-cinnamate dioxygenase ferredoxin component: JMY29_09965.
- 2-Hydroxy-5-carboxymethylmuconate semialdehyde => 5-Carboxymethyl-2-hydroxymuconate. 2-Hydroxy-5-carboxymethylmuconate semialdehyde + NAD+ + H2O <=> 5-Carboxymethyl-2-hydroxymuconate + NADH + H+ (R04418, EC 1.2.1.60). Catalysed by 5-carboxymethyl-2-hydroxymuconic-semialdehyde dehydrogenase: hpaE (JMY29_18935).
- 3,4-Dihydroxybenzoate => 3-Carboxy-cis,cis-muconate. 3,4-Dihydroxybenzoate + Oxygen <=> 3-Carboxy-cis,cis-muconate (R01631, EC 1.13.11.3). Catalysed by protocatechuate 3,4-dioxygenase, alpha subunit: pcaG (JMY29_19405); protocatechuate 3,4-dioxygenase, beta subunit: pcaH (JMY29_19410).
- 3-Carboxy-cis,cis-muconate => 2-Carboxy-2,5-dihydro-5-oxofuran-2-acetate. 2-Carboxy-2,5-dihydro-5-oxofuran-2-acetate <=> 3-Carboxy-cis,cis-muconate (R03307, EC 5.5.1.2). Catalysed by 3-carboxy-cis,cis-muconate cycloisomerase: JMY29_19400.
- 2-Carboxy-2,5-dihydro-5-oxofuran-2-acetate => 2-Oxo-2,3-dihydrofuran-5-acetate. 2-Carboxy-2,5-dihydro-5-oxofuran-2-acetate <=> 2-Oxo-2,3-dihydrofuran-5-acetate + CO2 (R03470, EC 4.1.1.44). Catalysed by 4-carboxymuconolactone decarboxylase: JMY29_08920, pcaC (JMY29_19390).
- Phenylpropanoate => cis-3-(Carboxy-ethyl)-3,5-cyclo-hexadiene-1,2-diol. Phenylpropanoate + Oxygen + NADH + H+ <=> cis-3-(Carboxy-ethyl)-3,5-cyclo-hexadiene-1,2-diol + NAD+ (R06782, EC 1.14.12.19). Catalysed by 3-phenylpropionate/trans-cinnamate dioxygenase ferredoxin component: JMY29_09965.
- 1-Hydroxymethylnaphthalene => 1-Naphthaldehyde. 1-Hydroxymethylnaphthalene + NAD+ <=> 1-Naphthaldehyde + NADH + H+ (R06917, EC 1.1.1.1). Catalysed by alcohol dehydrogenase, propanol-preferring: adhP (JMY29_14790).
- (2-Naphthyl)methanol => 2-Naphthaldehyde. (2-Naphthyl)methanol + NAD+ <=> 2-Naphthaldehyde + NADH + H+ (R06927, EC 1.1.1.1). Catalysed by alcohol dehydrogenase, propanol-preferring: adhP.
